One subsystem of iML1515_NMN_GAPN_anaerobic (SystemsBioinformatics/CatProductsAnalysis), a genome-scale metabolic model of Escherichia coli str. K-12 substr. MG1655: 4 reactions and 2 genes.
The model file names no subsystems; reactions are grouped by the subsystem or pathway that their identifiers have in BiGG, VMH, KEGG or MetaCyc, so a group may be only a fragment of its pathway.

1. ATP maintenance requirement, EC 3.6.1.5, 3.6.3.34, 3.6.3.20, 3.6.3.53, 3.6.3.8, 3.6.3.32, 3.6.4.12, 3.6.3.48, 3.6.3.40, 3.6.3.9, 3.6.3.23, 3.6.3.22, 3.6.3.54, 3.6.3.1, 3.6.1.8, 3.6.3.29, 3.6.3.17, 3.6.3.50, 3.6.3.39, 3.6.3.19, 3.6.3.4, 3.6.3.35, 3.6.3.16, 3.6.4.4, 3.6.3.37, 3.6.4.8, 3.6.3.31, 3.6.3.6, 3.6.4.5, 3.6.3.52, 3.6.3.2, 3.6.3.14, 3.6.3.51, 3.6.3.25, 3.6.3.38, 3.6.3.33, 3.6.3.43, 3.6.4.10, 3.6.4.13, 3.6.3.3, 3.6.3.10, 3.6.3.24, 3.6.3.44, 3.6.3.15, 3.6.3.5, 3.6.1.3, 3.6.1.15, 3.6.4.2, 3.6.4.3, 3.6.3.42, 3.6.3.11, 3.6.3.28, 3.6.3.30, 3.6.4.1, 3.6.4.11, 3.6.3.47, 3.6.4.6, 3.6.3.36, 3.6.3.21, 3.6.3.12, 3.6.3.18, 3.6.3.26, 3.6.3.27, 3.6.3.7, 3.6.4.9, 3.6.4.7, 3.6.3.46, 3.6.3.41, 3.6.3.49
   ATP + H2O => ADP + H+ + Phosphate  (cytosol)

2. Nucleoside-triphosphatase (ATP), EC 3.6.1.5, 3.6.3.34, 3.6.3.20, 3.6.3.53, 3.6.3.8, 3.6.3.32, 3.6.4.12, 3.6.3.48, 3.6.3.40, 3.6.3.9, 3.6.3.23, 3.6.3.22, 3.6.3.54, 3.6.3.1, 3.6.1.8, 3.6.3.29, 3.6.3.17, 3.6.3.50, 3.6.3.39, 3.6.3.19, 3.6.3.4, 3.6.3.35, 3.6.3.16, 3.6.4.4, 3.6.3.37, 3.6.4.8, 3.6.3.31, 3.6.3.6, 3.6.4.5, 3.6.3.52, 3.6.3.2, 3.6.3.14, 3.6.3.51, 3.6.3.25, 3.6.3.38, 3.6.3.33, 3.6.3.43, 3.6.4.10, 3.6.4.13, 3.6.3.3, 3.6.3.10, 3.6.3.24, 3.6.3.44, 3.6.3.15, 3.6.3.5, 3.6.1.3, 3.6.1.15, 3.6.4.2, 3.6.4.3, 3.6.3.42, 3.6.3.11, 3.6.3.28, 3.6.3.30, 3.6.4.1, 3.6.4.11, 3.6.3.47, 3.6.4.6, 3.6.3.36, 3.6.3.21, 3.6.3.12, 3.6.3.18, 3.6.3.26, 3.6.3.27, 3.6.3.7, 3.6.4.9, 3.6.4.7, 3.6.3.46, 3.6.3.41, 3.6.3.49
   ATP + H2O => ADP + H+ + Phosphate  (cytosol)
   Genes: hscC [b0650] or rsgA [b4161]

3. E. coli biomass objective function (iML1515) - core - with 75.37 GAM estimate
   0.000223 10-Formyltetrahydrofolate [cytosol] + 2.6e-05 [2Fe-2S] iron-sulfur cluster [cytosol] + 0.000223 2-Octaprenyl-6-hydroxyphenol [cytosol] + 0.00026 [4Fe-4S] iron-sulfur cluster [cytosol] + 0.513689 L-Alanine [cytosol] + 0.000223 S-Adenosyl-L-methionine [cytosol] + 0.295792 L-Arginine [cytosol] + 0.241055 L-Asparagine [cytosol] + 0.241055 L-Aspartate [cytosol] + 50.69 ATP [cytosol] + 2e-06 Biotin [cytosol] + 0.005205 Calcium [cytosol] + 0.005205 Chloride [cytosol] + 0.000576 Coenzyme A [cytosol] + 2.5e-05 Co2+ [cytosol] + 0.133508 CTP [cytosol] + 0.000709 Copper [cytosol] + 0.09158 L-Cysteine [cytosol] + 0.026166 DATP [cytosol] + 0.027017 DCTP [cytosol] + 0.027017 DGTP [cytosol] + 0.026166 DTTP [cytosol] + 0.000223 Flavin adenine dinucleotide oxidized [cytosol] + 0.006715 Fe2+ [cytosol] + 0.007808 Iron (Fe3+) [cytosol] + 0.26316 L-Glutamine [cytosol] + 0.26316 L-Glutamate [cytosol] + 0.612638 Glycine [cytosol] + 0.215096 GTP [cytosol] + 45.1615 H2O [cytosol] + 0.094738 L-Histidine [cytosol] + 0.290529 L-Isoleucine [cytosol] + 0.195193 Potassium [cytosol] + 0.019456 KDO(2)-lipid IV(A) [extracellular space] + 0.450531 L-Leucine [cytosol] + 0.343161 L-Lysine [cytosol] + 0.153686 L-Methionine [cytosol] + 0.008675 Magnesium [cytosol] + 0.000223 5,10-Methylenetetrahydrofolate [cytosol] + 0.000691 Manganese [cytosol] + 7e-06 Molybdate [cytosol] + 0.013894 Two disacharide linked murein units, pentapeptide crosslinked tetrapeptide (A2pm->D-ala) (middle of chain) [periplasm] + 0.001831 Nicotinamide adenine dinucleotide [cytosol] + 0.000447 Nicotinamide adenine dinucleotide phosphate [cytosol] + 0.013013 Ammonium [cytosol] + 0.000323 Nickel [cytosol] + 0.063814 Phosphatidylethanolamine (dihexadecanoyl, n-C16:0) [periplasm] + 0.075214 Phosphatidylethanolamine (dihexadec-9enoyl, n-C16:1) [periplasm] + 0.185265 L-Phenylalanine [cytosol] + 0.000223 Protoheme [cytosol] + 0.221055 L-Proline [cytosol] + 0.000223 Pyridoxal 5'-phosphate [cytosol] + 0.000223 Riboflavin [cytosol] + 0.215792 L-Serine [cytosol] + 0.000223 Siroheme [cytosol] + 0.004338 Sulfate [cytosol] + 9.8e-05 Succinyl-CoA [cytosol] + 0.000223 5,6,7,8-Tetrahydrofolate [cytosol] + 0.000223 Thiamine diphosphate [cytosol] + 0.253687 L-Threonine [cytosol] + 0.056843 L-Tryptophan [cytosol] + 0.137896 L-Tyrosine [cytosol] + 5.5e-05 Undecaprenyl diphosphate [cytosol] + 0.144104 UTP [cytosol] + 0.423162 L-Valine [cytosol] + 0.000341 Zinc [cytosol] => 50.51 ADP [cytosol] + 50.51 H+ [cytosol] + 50.5096 Phosphate [cytosol] + 0.773903 Diphosphate [cytosol]

4. E. coli biomass objective function (iML1515) - WT - with 75.37 GAM estimate
   0.000223 10-Formyltetrahydrofolate [cytosol] + 0.000223 2-Demethylmenaquinol 8 [cytosol] + 2.5e-05 [2Fe-2S] iron-sulfur cluster [cytosol] + 0.000248 [4Fe-4S] iron-sulfur cluster [cytosol] + 0.000223 5-Methyltetrahydrofolate [cytosol] + 0.000279 Acetyl-CoA [cytosol] + 0.000223 Adenosylcobalamin [cytosol] + 0.499149 L-Alanine [cytosol] + 0.000223 S-Adenosyl-L-methionine [cytosol] + 0.28742 L-Arginine [cytosol] + 0.234232 L-Asparagine [cytosol] + 0.234232 L-Aspartate [cytosol] + 75.5522 ATP [cytosol] + 2e-06 Biotin [cytosol] + 0.004952 Calcium [cytosol] + 0.000223 Chorismate [cytosol] + 0.004952 Chloride [cytosol] + 0.002944 Cardiolipin (tetrahexadecanoyl, n-C16:0) [periplasm] + 0.00229 Cardiolipin (tetrahexadec-9-enoyl, n-C16:1) [periplasm] + 0.00118 Cardiolipin (tetraoctadec-11-enoyl, n-C18:1) [periplasm] + 0.000168 Coenzyme A [cytosol] + 2.4e-05 Co2+ [cytosol] + 0.008151 Core oligosaccharide lipid A [extracellular space] + 0.129799 CTP [cytosol] + 0.000674 Copper [cytosol] + 0.088988 L-Cysteine [cytosol] + 0.024805 DATP [cytosol] + 0.025612 DCTP [cytosol] + 0.025612 DGTP [cytosol] + 0.024805 DTTP [cytosol] + 0.000223 Enterochelin [cytosol] + 0.000223 Flavin adenine dinucleotide oxidized [cytosol] + 0.006388 Fe2+ [cytosol] + 0.007428 Iron (Fe3+) [cytosol] + 0.255712 L-Glutamine [cytosol] + 0.255712 L-Glutamate [cytosol] + 0.595297 Glycine [cytosol] + 0.154187 Glycogen [cytosol] + 0.000223 Reduced glutathione [cytosol] + 0.209121 GTP [cytosol] + 70.0288 H2O [cytosol] + 0.000223 Heme O [cytosol] + 0.092056 L-Histidine [cytosol] + 0.282306 L-Isoleucine [cytosol] + 0.18569 Potassium [cytosol] + 0.437778 L-Leucine [cytosol] + 3e-06 Lipoate (protein bound) [cytosol] + 0.333448 L-Lysine [cytosol] + 3.1e-05 Malonyl CoA [cytosol] + 0.149336 L-Methionine [cytosol] + 0.008253 Magnesium [cytosol] + 0.000223 5,10-Methylenetetrahydrofolate [cytosol] + 0.000658 Manganese [cytosol] + 7e-06 Molybdate [cytosol] + 7e-06 Molybdopterin cytosine dinucleotide [cytosol] + 7e-06 Molybdopterin guanine dinucleotide [cytosol] + 0.000223 Menaquinol 8 [cytosol] + 0.001345 Two linked disacharide tripeptide murein units (uncrosslinked, middle of chain) [periplasm] + 0.000605 Two disacharide linked murein units, tripeptide crosslinked tetrapeptide (A2pm->D-ala) (middle of chain) [periplasm] + 0.005381 Two linked disacharide tetrapeptide murein units (uncrosslinked, middle of chain) [periplasm] + 0.005448 Two disacharide linked murein units, tetrapeptide corsslinked tetrapeptide (A2pm->D-ala) (middle of chain) [periplasm] + 0.000673 Three disacharide linked murein units (tetrapeptide crosslinked tetrapeptide (A2pm->D-ala) & tetrapeptide corsslinked tetrapeptide (A2pm->D-ala)) (middle of chain) [periplasm] + 0.001787 Nicotinamide adenine dinucleotide [cytosol] + 4.5e-05 Nicotinamide adenine dinucleotide - reduced [cytosol] + 0.000112 Nicotinamide adenine dinucleotide phosphate [cytosol] + 0.000335 Nicotinamide adenine dinucleotide phosphate - reduced [cytosol] + 0.012379 Ammonium [cytosol] + 0.000307 Nickel [cytosol] + 0.044164 Phosphatidylethanolamine (dihexadecanoyl, n-C16:0) [periplasm] + 0.03435 Phosphatidylethanolamine (dihexadec-9enoyl, n-C16:1) [periplasm] + 0.017704 Phosphatidylethanolamine (dioctadec-11-enoyl, n-C18:1) [periplasm] + 0.010599 Phosphatidylglycerol (dihexadecanoyl, n-C16:0) [periplasm] + 0.008244 Phosphatidylglycerol (dihexadec-9-enoyl, n-C16:1) [periplasm] + 0.004249 Phosphatidylglycerol (dioctadec-11-enoyl, n-C18:1) [periplasm] + 0.180021 L-Phenylalanine [cytosol] + 0.000223 Protoheme [cytosol] + 0.214798 L-Proline [cytosol] + 0.03327 Putrescine [cytosol] + 0.000223 Pyridoxal 5'-phosphate [cytosol] + 0.000223 Ubiquinol-8 [cytosol] + 0.000223 Riboflavin [cytosol] + 0.209684 L-Serine [cytosol] + 0.000223 Siroheme [cytosol] + 0.004126 Sulfate [cytosol] + 0.006744 Spermidine [cytosol] + 9.8e-05 Succinyl-CoA [cytosol] + 0.000223 5,6,7,8-Tetrahydrofolate [cytosol] + 0.000223 Thiamine diphosphate [cytosol] + 0.246506 L-Threonine [cytosol] + 0.055234 L-Tryptophan [cytosol] + 0.133993 L-Tyrosine [cytosol] + 5.5e-05 Undecaprenyl diphosphate [cytosol] + 0.140101 UTP [cytosol] + 0.411184 L-Valine [cytosol] + 0.000324 Zinc [cytosol] => 75.3772 ADP [cytosol] + 75.3772 H+ [cytosol] + 75.3732 Phosphate [cytosol] + 0.749831 Diphosphate [cytosol]

Subsystem: Biomass and maintenance functions